Pathway: Glyoxylate and dicarboxylate metabolism - Cellvibrio sp. KY-YJ-3
KEGG pathway cek00630
Organism: Cellvibrio sp. KY-YJ-3 (Prokaryotes > Bacteria > other Gammaproteobacteria > Cellvibrio)
Projected from a reference pathway through KEGG orthologs, so not all of it need apply to this organism.
Class: Metabolism > Carbohydrate metabolism

[Glyoxylate cycle (module M00012, partly present)]
(1) Acetyl-CoA + Oxaloacetate <=> Citrate. Citrate + CoA <=> Acetyl-CoA + H2O + Oxaloacetate (R00351, EC 2.3.3.1). Catalysed by citrate synthase: D0B88_12005.
(2) Citrate <=> cis-Aconitate. Citrate <=> cis-Aconitate + H2O (R01325, EC 4.2.1.3). Catalysed by aconitate hydratase 2 / 2-methylisocitrate dehydratase: acnB (D0B88_13085).
(3) cis-Aconitate <=> Isocitrate. Isocitrate <=> cis-Aconitate + H2O (R01900, EC 4.2.1.3). Catalysed by aconitate hydratase 2 / 2-methylisocitrate dehydratase: acnB.
(4) Isocitrate => Glyoxylate. Reaction R00479. No gene is listed for this step.
(5) Acetyl-CoA + Glyoxylate => (S)-Malate. Reaction R00472 or R00473 then R10612. No gene is listed for this step.
(6) (S)-Malate <=> Oxaloacetate. (S)-Malate + NAD+ <=> Oxaloacetate + NADH + H+ (R00342, EC 1.1.1.37). Catalysed by malate dehydrogenase: D0B88_13890.

[Further reactions]
  (R)-3-Hydroxybutanoyl-CoA => Crotonoyl-CoA. (R)-3-Hydroxybutanoyl-CoA <=> Crotonoyl-CoA + H2O (R03027, EC 4.2.1.55). Catalysed by 3-hydroxybutyryl-CoA dehydratase: D0B88_16855.
  2-Phosphoglycolate => Glycolate. 2-Phosphoglycolate + H2O <=> Glycolate + Orthophosphate (R01334, EC 3.1.3.18). Catalysed by phosphoglycolate phosphatase: D0B88_12280.
  Hydrogen peroxide => Oxygen. 2 Hydrogen peroxide <=> Oxygen + 2 H2O (R00009, EC 1.11.1.6). Catalysed by catalase: D0B88_16850, D0B88_18270.
  Glycine => L-Serine. 5,10-Methylenetetrahydrofolate + Glycine + H2O <=> Tetrahydrofolate + L-Serine (R00945, EC 2.1.2.1). Catalysed by glycine hydroxymethyltransferase: D0B88_17250.
  Glycine => Ammonia. Glycine + Tetrahydrofolate + NAD+ <=> 5,10-Methylenetetrahydrofolate + Ammonia + CO2 + NADH + H+ (R01221, EC 1.4.1.27). Catalysed by glycine cleavage system P protein (glycine dehydrogenase): gcvP (D0B88_16315); dihydrolipoyl dehydrogenase: lpdA (D0B88_12040), D0B88_13895, lpdA (D0B88_04995); glycine cleavage system T protein (aminomethyltransferase): gcvT (D0B88_06500); glycine cleavage system H protein: gcvH (D0B88_06495).
  Glycolaldehyde <=> Glycolate. Glycolaldehyde + NAD+ + H2O <=> Glycolate + NADH + H+ (R01333, EC 1.2.1.21). Catalysed by lactaldehyde dehydrogenase / glycolaldehyde dehydrogenase: D0B88_11705.
  L-Glutamate => L-Glutamine. ATP + L-Glutamate + Ammonia <=> ADP + Orthophosphate + L-Glutamine (R00253, EC 6.3.1.2). Catalysed by glutamine synthetase: glnA (D0B88_05150).
  Hydroxypyruvate <=> 2-Hydroxy-3-oxopropanoate (R01394, EC 5.3.1.22). Catalysed by hydroxypyruvate isomerase: D0B88_04275.
  Acetate => Acetyl-CoA. ATP + Acetate + CoA <=> AMP + Diphosphate + Acetyl-CoA (R00235, EC 6.2.1.1). Catalysed by acetyl-CoA synthetase: acs (D0B88_18120).
  4-Hydroxy-2-oxoglutarate <=> Pyruvate + Glyoxylate (R00470, EC 4.1.3.42). Catalysed by 2-dehydro-3-deoxyphosphogluconate aldolase / (4S)-4-hydroxy-2-oxoglutarate aldolase: eda (D0B88_10020), D0B88_11740.
  N-Formylderivatives => Formate. Formamide + H2O <=> Formate + Ammonia (R00524, EC 3.5.1.49). Catalysed by formamidase: D0B88_08410.
  N-Formylderivatives => Formate. 10-Formyltetrahydrofolate + H2O <=> Formate + Tetrahydrofolate (R00944, EC 3.5.1.10). Catalysed by formyltetrahydrofolate deformylase: purU (D0B88_11120).

[Compounds on the reference map, across all species]
Oxygen; CO2; Ammonia; Pyruvate; Acetyl-CoA; L-Glutamate; 2-Oxoglutarate; Hydrogen peroxide; Acetate; Oxaloacetate; Glycine; Succinate; Glyoxylate; Formate; L-Glutamine; L-Serine; Succinyl-CoA; Propanoyl-CoA; Glycerone phosphate; Butanoyl-CoA; (S)-Malate; Citrate; Glycolate; Hydroxypyruvate; 3-Phospho-D-glycerate; Oxalate; D-Glycerate; Glycolaldehyde; Isocitrate; Oxalyl-CoA; Acetoacetyl-CoA; cis-Aconitate; meso-Tartaric acid; 2-Phospho-D-glycerate; (S)-Methylmalonyl-CoA; Formyl-CoA; Crotonoyl-CoA; Pentanoyl-CoA; (R,R)-Tartaric acid; Dihydroxyfumarate; 2-Phosphoglycolate; 4-Hydroxy-2-oxoglutarate; 2-Hydroxy-3-oxopropanoate; D-Ribulose 1,5-bisphosphate; (R)-Methylmalonyl-CoA; Ethylene glycol; Mesaconate; 3-Ethylmalate; 3-Oxalomalate; 3-Propylmalate; Formyl phosphate; 2-Hydroxy-3-oxoadipate; 2-Hydroxy-3-oxosuccinate; trans-2,3-Epoxysuccinate; (R)-3-Hydroxybutanoyl-CoA; L-threo-3-Methylaspartate; L-Malyl-CoA; L-erythro-3-Methylmalyl-CoA; 2-Methylfumaryl-CoA; N-Formylderivatives; (2S)-Ethylmalonyl-CoA; (2S)-Methylsuccinyl-CoA; (2R)-Ethylmalonyl-CoA; D-Ribulose 1-phosphate

[Modules complete in this genome]
  Glycine cleavage system (M00621)

[Related pathways]
  Glycolysis / Gluconeogenesis; Citrate cycle (TCA cycle); Pentose phosphate pathway; Ascorbate and aldarate metabolism; Fatty acid degradation; Purine metabolism; Alanine, aspartate and glutamate metabolism; Glycine, serine and threonine metabolism; Pyruvate metabolism; Carbon fixation by Calvin cycle; Vitamin B6 metabolism; Nitrogen metabolism
